Inorganic Ion Transport and Metabolism in an organism or community that the file does not name
Subsystem of ModelinRefCondition_mgdg181_9_c (bgoli/cbmpy-dev), a genome-scale metabolic model of an organism or community that the file does not name. It holds 11 reactions.
The model file names no subsystems; reactions are grouped by the subsystem or pathway that their identifiers have in BiGG, VMH, KEGG or MetaCyc, so a group may be only a fragment of its pathway.

1. iron (II) transport via ABC system (periplasm)
   ATP [cytosol] + H2O [cytosol] + Fe2+ [periplasm] → ADP [cytosol] + H+ [cytosol] + Phosphate [cytosol] + Fe2+ [cytosol]

2. Cobalt (Co+2) ABC transporter (periplasm)
   ATP [cytosol] + H2O [cytosol] + Co2+ [cytosol] → ADP [cytosol] + H+ [cytosol] + Phosphate [cytosol] + Co2+ [periplasm]

3. sulfate transport via ABC system (periplasm), EC 3.6.3.25
   ATP [cytosol] + H2O [cytosol] + Sulfate [periplasm] → ADP [cytosol] + H+ [cytosol] + Phosphate [cytosol] + Sulfate [cytosol]

4. sodium transport out via proton antiport (cytoplasm to periplasm)
   H+ [periplasm] + Sodium [cytosol] ⇌ H+ [cytosol] + Sodium [periplasm]

5. phosphate transport via ABC system (uptake, periplasm), EC 3.6.3.27
   ATP [cytosol] + H2O [cytosol] + Phosphate [periplasm] → ADP [cytosol] + H+ [cytosol] + 2 Phosphate [cytosol]

6. ammonia ireversible transport (periplasm)
   H+ [periplasm] + Ammonium [periplasm] → H+ [cytosol] + Ammonium [cytosol]

7. calcium (Ca+2) transport out via proton antiport (periplasm)
   H+ [periplasm] + Calcium [cytosol] → H+ [cytosol] + Calcium [periplasm]

8. magnesium (+2) transport in via P-type Atpase
   ATP [cytosol] + H2O [cytosol] + magnesium [periplasm] → ADP [cytosol] + H+ [cytosol] + Phosphate [cytosol] + magnesium [cytosol]

9. molybdate transport via ABC system (periplasm), EC 3.6.3.29
   ATP [cytosol] + H2O [cytosol] + Molybdate [periplasm] → ADP [cytosol] + H+ [cytosol] + Phosphate [cytosol] + Molybdate [cytosol]

10. Zinc (Zn+2) ABC transporter (periplasm), EC 3.6.3.5
   ATP [cytosol] + H2O [cytosol] + Zinc [cytosol] → ADP [cytosol] + H+ [cytosol] + Phosphate [cytosol] + Zinc [periplasm]

11. zinc (Zn+2) transport via ABC system (periplasm), EC 3.6.3.5
   ATP [cytosol] + H2O [cytosol] + Zinc [periplasm] → ADP [cytosol] + H+ [cytosol] + Phosphate [cytosol] + Zinc [cytosol]